One subsystem of Diaphorobacter-nitroreducens (paromita98/RECONSTRUCTION-OF-GENOME-SCALE-METABOLIC-MODEL), a genome-scale metabolic model of Diaphorobacter nitroreducens: 8 reactions and 3 genes.

1. dihydrophloroglucinol:NADP+ oxidoreductase, EC 1.3.1.57
   NADP + Dihydrophloroglucinol ⇌ H+ + NADPH + Phloroglucinol  (cytosol)

2. rxn07622, EC 3.7.1.-
   H2O + Dihydrophloroglucinol → H+ + 3-Hydroxy-5-oxohexanoate  (cytosol)

3. 3-hydroxy-5-oxohexanoyl-CoA:acetate CoA-transferase, EC 2.8.3.1, 2.8.3.8
   H+ + Acetyl-CoA + 3-Hydroxy-5-oxohexanoate ⇌ Acetate + 3-Hydroxy-5-oxohexanoyl-CoA  (cytosol)
   Genes: (NZ_CP016278_1_1166246_1165617 or NZ_CP016278_1_3933684_3934307) and NZ_CP016278_1_1166960_1165629

4. Butanoyl-CoA:acetate CoA-transferase, EC 2.8.3.1, 2.8.3.8
   Acetate + Butyryl-CoA ⇌ Acetyl-CoA + Butyrate  (cytosol)
   Genes: (NZ_CP016278_1_1166246_1165617 or NZ_CP016278_1_3933684_3934307) and NZ_CP016278_1_1166960_1165629

5. Acetoacetyl-CoA:acetate CoA-transferase, EC 2.8.3.1, 2.8.3.8
   Acetate + Acetoacetyl-CoA ⇌ Acetyl-CoA + Acetoacetate  (cytosol)
   Genes: (NZ_CP016278_1_1166246_1165617 or NZ_CP016278_1_3933684_3934307) and NZ_CP016278_1_1166960_1165629

6. rxn07624, EC 2.3.1.-
   CoA + 3-Hydroxy-5-oxohexanoyl-CoA ⇌ H+ + Acetyl-CoA + (S)-3-Hydroxybutyryl-CoA  (cytosol)

7. Acetyl-CoA:hexanoate-CoA transferase, EC 2.8.3.1, 2.8.3.8
   Acetyl-CoA + Hexanoate ⇌ Acetate + Hexanoyl-CoA  (cytosol)
   Genes: (NZ_CP016278_1_1166246_1165617 or NZ_CP016278_1_3933684_3934307) and NZ_CP016278_1_1166960_1165629

8. Acyl-CoA:acetate CoA-transferase, EC 2.8.3.1, 2.8.3.8
   Acetate + Acyl-CoA → H+ + Acetyl-CoA + Alkanate  (cytosol)
   Genes: (NZ_CP016278_1_1166246_1165617 or NZ_CP016278_1_3933684_3934307) and NZ_CP016278_1_1166960_1165629

Genes: NZ_CP016278_1_1166246_1165617, NZ_CP016278_1_3933684_3934307, NZ_CP016278_1_1166960_1165629

Subsystem: PHLOROGLUCINOL-DEG-PWY